One subsystem of AGORA2 Campylobacter jejuni subsp jejuni 2008 988, a genome-scale metabolic model of Campylobacter jejuni subsp jejuni 2008 988, version 2.01: 9 reactions and 16 genes.

1. gluconate 2-dehydrogenase (acceptor), EC 1.1.99.3
   FAD + D-gluconate -> 2-Dehydro-D-gluconate + FADH2  (cytosol)
   Genes: CJE154_RS08950

2. Sedoheptulose 1,7-bisphosphate D-glyceraldehyde-3-phosphate-lyase, EC 4.1.2.13
   Sedoheptulose 1,7-bisphosphate <-> Dihydroxyacetone phosphate + D-Erythrose 4-phosphate  (cytosol)
   Genes: CJE154_RS02135

3. Transaldolase, EC 2.2.1.2
   Glyceraldehyde 3-phosphate + Sedoheptulose 7-phosphate <-> D-Erythrose 4-phosphate + D-Fructose 6-phosphate  (cytosol)
   Genes: (WP_002896364.1 or CJE154_RS04270) or WP_002872018.1

4. Transketolase, EC 2.2.1.1
   D-Erythrose 4-phosphate + D-xylulose 5-phosphate(2-) <-> D-Fructose 6-phosphate + Glyceraldehyde 3-phosphate  (cytosol)
   Genes: WP_002871888.1 or CJE154_RS07435

5. D-xylulose-5-phosphate:thiamin diphosphate glycolaldehydetransferase
   H+ + Thiamine diphosphate + D-xylulose 5-phosphate(2-) <-> alpha,beta-Dihydroxyethyl-ThDP + Glyceraldehyde 3-phosphate  (cytosol)
   Genes: WP_002858717.1

6. Transketolase, EC 2.2.1.1
   alpha-D-Ribose 5-phosphate + D-xylulose 5-phosphate(2-) <-> Glyceraldehyde 3-phosphate + Sedoheptulose 7-phosphate  (cytosol)
   Genes: CJE154_RS07435 or WP_002871888.1

7. Phosphoribosylpyrophosphate Synthetase, EC 2.7.6.1
   ATP + alpha-D-Ribose 5-phosphate <-> AMP + H+ + 5-Phospho-alpha-D-ribose 1-diphosphate  (cytosol)
   Genes: CJE154_RS09290 or WP_002853293.1

8. Ribose-5-Phosphate Isomerase, EC 5.3.1.6
   alpha-D-Ribose 5-phosphate <-> D-ribulose 5-phosphate(2-)  (cytosol)
   Genes: CJE154_RS07500 or WP_002853308.1

9. Ribulose 5-Phosphate 3-Epimerase, EC 5.1.3.1
   D-ribulose 5-phosphate(2-) <-> D-xylulose 5-phosphate(2-)  (cytosol)
   Genes: (WP_002858571.1 or CJE154_RS05515) or (CJE154_RS06650 or WP_002872112.1)

Subsystem: Pentose phosphate pathway